Geraniol degradation in Escherichia coli KTE218
Subsystem of AGORA2 Escherichia coli KTE218, a genome-scale metabolic model of Escherichia coli KTE218, version 2.01. It holds 4 reactions and 11 genes.

1. geranyl-diphosphate diphosphate-lyase [(3R)-linalool-forming] (GDPDPL)
   Geranyl diphosphate + Water <=> (3R)-Linalool + Diphosphate  (cytosol)
   Genes: A17A_RS14560 or WP_001295939.1

2. geranial:NAD+ oxidoreductase (GRNLOR)
   Water + Nicotinamide adenine dinucleotide + trans-Citral <=> Geranic acid + 2 proton + Nicotinamide adenine dinucleotide - reduced  (cytosol)
   Genes: A17A_RS02270 or WP_001289179.1 or WP_000799949.1

3. 3-hydroxy-5-methylhex-4-enoyl-CoA:NAD+ oxidoreductase (HMHOR)
   3-Hydroxy-5-methylhex-4-enoyl-CoA + Nicotinamide adenine dinucleotide <=> 5-Methyl-3-oxo-4-hexenoyl-CoA + proton + Nicotinamide adenine dinucleotide - reduced  (cytosol)
   Genes: A17A_RS00055 or A17A_RS07770

4. 3-hydroxy-3-(4-methylpent-3-en-1-yl)glutaryl-CoA acetate-lyase (HMPGCOAAL)
   3-Hydroxy-3-(4-methylpent-3-en-1-yl)glutaryl-CoA <=> 7-Methyl-3-oxo-6-octenoyl-CoA + Acetate  (cytosol)
   Genes: A17A_RS03320 or WP_000224714.1 or WP_001149834.1 or A17A_RS04835